One subsystem of 1950545.0 (lanl/friendlyNets), a genome-scale metabolic model of Bacteroidales bacterium UBA4181: 4 reactions and 7 genes.
The model file names no subsystems; reactions are grouped by the subsystem or pathway that their identifiers have in BiGG, VMH, KEGG or MetaCyc, so a group may be only a fragment of its pathway.

- Butyryl-CoA + Acetate <-> Butyrate + Acetyl-CoA in the cytosol. Butanoyl-CoA:acetate CoA-transferase (EC 2.8.3.8), encoded by MDA3821767.1 or MDA3821766.1.
- Butanal + NADH + H+ <-> n-Butanol + NAD in the cytosol. rxn02527 (EC 1.1.1.-), encoded by MDA3823007.1.
- ATP + CoA + Acetoacetate -> PPi + AMP + H+ + Acetoacetyl-CoA in the cytosol. Acetoacetate:CoA ligase (AMP-forming) (EC 6.2.1.16), encoded by MDA3822228.1 or MDA3822925.1 or MDA3821412.1.
- Phosphate + Butyryl-CoA <-> Butanoylphosphate + CoA in the cytosol. butanoyl-CoA:phosphate butanoyltransferase (EC 2.3.1.19), encoded by MDA3821057.1.

Genes: MDA3821767.1, MDA3821766.1, MDA3823007.1, MDA3822228.1, MDA3822925.1, MDA3821412.1, MDA3821057.1

Subsystem: Butanoate metabolism